# 2-Oxocarboxylic acid metabolism - Hyphomicrobium sp. 1Nfss2.1
KEGG pathway hyph01210
Organism: Hyphomicrobium sp. 1Nfss2.1 (Prokaryotes > Bacteria > Alphaproteobacteria > Hyphomicrobium)
The steps and any description are KEGG's general ones. This genome's genes are matched to them by orthology.
Only part of this genome's gene assignments is listed here.
Class: Pathway map

Citrate cycle, first carbon oxidation, oxaloacetate => 2-oxoglutarate (module M00010, complete in this genome)
(1) Oxaloacetate + Acetyl-CoA => Citrate. Reaction R00351.
(2) Citrate => Isocitrate. Reaction R01325 then R01900 or R01324.
(3) Isocitrate => 2-Oxoglutarate. Isocitrate + NADP+ <=> Oxalosuccinate + NADPH + H+ (R01899, EC 1.1.1.42). Catalysed by isocitrate dehydrogenase: icd (HNF_0707). Then: Oxalosuccinate <=> 2-Oxoglutarate + CO2 (R00268, EC 1.1.1.42). Catalysed by isocitrate dehydrogenase: icd. Alternatively: Isocitrate + NADP+ <=> 2-Oxoglutarate + CO2 + NADPH + H+ (R00267, EC 1.1.1.42). Catalysed by isocitrate dehydrogenase: icd.

Ornithine biosynthesis, glutamate => ornithine (module M00028, partly present)
(1) L-Glutamate => N-Acetyl-L-glutamate. Reaction R00259.
(2) N-Acetyl-L-glutamate => N-Acetyl-L-glutamate 5-phosphate. ATP + N-Acetyl-L-glutamate <=> ADP + N-Acetyl-L-glutamate 5-phosphate (R02649, EC 2.7.2.8). Catalysed by acetylglutamate kinase: argB (HNF_2370).
(3) N-Acetyl-L-glutamate 5-phosphate => N-Acetyl-L-glutamate 5-semialdehyde. N-Acetyl-L-glutamate 5-semialdehyde + Orthophosphate + NADP+ <=> N-Acetyl-L-glutamate 5-phosphate + NADPH + H+ (R03443, EC 1.2.1.38). Catalysed by N-acetyl-gamma-glutamyl-phosphate reductase: argC (HNF_1117).
(4) N-Acetyl-L-glutamate 5-semialdehyde => N-Acetylornithine. N-Acetylornithine + 2-Oxoglutarate <=> N-Acetyl-L-glutamate 5-semialdehyde + L-Glutamate (R02283, EC 2.6.1.11). Catalysed by acetylornithine/N-succinyldiaminopimelate aminotransferase: argD (HNF_2863).
(5) N-Acetylornithine => L-Ornithine. Reaction R00669 or R02282.

Further reactions
Pyruvate => (S)-2-Acetolactate. (S)-2-Acetolactate + CO2 <=> 2 Pyruvate (R00226, EC 2.2.1.6). Catalysed by acetolactate synthase I/III small subunit: ilvH (HNF_0672).
2-Oxobutanoate => (S)-2-Aceto-2-hydroxybutanoate. Pyruvate + 2-Oxobutanoate <=> (S)-2-Aceto-2-hydroxybutanoate + CO2 (R08648, EC 2.2.1.6). Catalysed by acetolactate synthase I/III small subunit: ilvH.
(R)-2-Methylmalate => 2-Methylmaleate. (R)-2-Methylmalate <=> 2-Methylmaleate + H2O (R03896, EC 4.2.1.35). Catalysed by 3-isopropylmalate/(R)-2-methylmalate dehydratase small subunit: leuD (HNF_2547).
2-Methylmaleate => D-erythro-3-Methylmalate. 2-Methylmaleate + H2O <=> D-erythro-3-Methylmalate (R03898, EC 4.2.1.35). Catalysed by 3-isopropylmalate/(R)-2-methylmalate dehydratase small subunit: leuD.
D-erythro-3-Methylmalate => 2-Oxobutanoate. 2-Oxobutanoate + CO2 + NADH + H+ <=> D-erythro-3-Methylmalate + NAD+ (R00994, EC 1.1.1.85). Catalysed by 3-isopropylmalate dehydrogenase: leuB (HNF_2518).
alpha-Isopropylmalate => 2-Isopropylmaleate. alpha-Isopropylmalate <=> 2-Isopropylmaleate + H2O (R03968, EC 4.2.1.33). Catalysed by 3-isopropylmalate/(R)-2-methylmalate dehydratase small subunit: leuD.
2-Isopropylmaleate => (2R,3S)-3-Isopropylmalate. (2R,3S)-3-Isopropylmalate <=> 2-Isopropylmaleate + H2O (R04001, EC 4.2.1.33). Catalysed by 3-isopropylmalate/(R)-2-methylmalate dehydratase small subunit: leuD.
(2R,3S)-3-Isopropylmalate => (2S)-2-Isopropyl-3-oxosuccinate. (2R,3S)-3-Isopropylmalate + NAD+ <=> (2S)-2-Isopropyl-3-oxosuccinate + NADH + H+ (R04426, EC 1.1.1.85). Catalysed by 3-isopropylmalate dehydrogenase: leuB.
L-Aspartate => 4-Phospho-L-aspartate. ATP + L-Aspartate <=> ADP + 4-Phospho-L-aspartate (R00480, EC 2.7.2.4). Catalysed by aspartate kinase: lysC (HNF_2191).
4-Phospho-L-aspartate => L-Aspartate 4-semialdehyde. L-Aspartate 4-semialdehyde + Orthophosphate + NADP+ <=> 4-Phospho-L-aspartate + NADPH + H+ (R02291, EC 1.2.1.11). Catalysed by aspartate-semialdehyde dehydrogenase: asd (HNF_2519).
Links 2-Oxoglutarate + L-Phenylalanine and L-Glutamate + Phenylpyruvate. L-Phenylalanine + 2-Oxoglutarate <=> Phenylpyruvate + L-Glutamate (R00694, EC 2.6.1.1). Catalysed by aspartate aminotransferase: aatA (HNF_3761).
Links 2-Oxoglutarate + L-Tyrosine and L-Glutamate + 3-(4-Hydroxyphenyl)pyruvate. L-Tyrosine + 2-Oxoglutarate <=> 3-(4-Hydroxyphenyl)pyruvate + L-Glutamate (R00734, EC 2.6.1.1). Catalysed by aspartate aminotransferase: aatA.
2-Oxoglutarate => Succinyl-CoA. 2-Oxoglutarate + CoA + NAD+ <=> Succinyl-CoA + CO2 + NADH + H+ (R08549, EC 1.2.1.105). Catalysed by 2-oxoglutarate dehydrogenase E1 component: sucA (HNF_2406); dihydrolipoyl dehydrogenase: lpdA (HNF_0336), lpd (HNF_0613), HNF_1061, lpd (HNF_2403); 2-oxoglutarate dehydrogenase E2 component (dihydrolipoamide succinyltransferase): sucB (HNF_2405).
2-Oxoadipate => Glutaryl-CoA. 2-Oxoadipate + CoA + NAD+ <=> Glutaryl-CoA + CO2 + NADH + H+ (R01933, EC 1.2.1.-). Catalysed by dihydrolipoyl dehydrogenase: lpdA, lpd, HNF_1061; 2-oxoglutarate dehydrogenase E2 component (dihydrolipoamide succinyltransferase): sucB.
Pyruvate => Acetyl-CoA. Pyruvate + CoA + NAD+ <=> Acetyl-CoA + CO2 + NADH + H+ (R00209, EC 1.2.1.104). Catalysed by pyruvate dehydrogenase E1 component subunit beta: pdhB (HNF_0330); pyruvate dehydrogenase E1 component: aceE (HNF_0611); dihydrolipoyl dehydrogenase: lpdA, lpd, HNF_1061; pyruvate dehydrogenase E2 component (dihydrolipoyllysine-residue acetyltransferase): pdhC (HNF_0332), pdhB (HNF_0612).
3-Methyl-2-oxobutanoic acid => 2-Methylpropanoyl-CoA. 3-Methyl-2-oxobutanoic acid + CoA + NAD+ <=> 2-Methylpropanoyl-CoA + CO2 + NADH + H+ (R01210, EC 1.2.1.25). Catalysed by dihydrolipoyl dehydrogenase: lpdA, lpd, HNF_1061.
(S)-3-Methyl-2-oxopentanoic acid => (S)-2-Methylbutanoyl-CoA. (S)-3-Methyl-2-oxopentanoic acid + CoA + NAD+ <=> (S)-2-Methylbutanoyl-CoA + CO2 + NADH + H+ (R03171, EC 1.2.1.25). Catalysed by dihydrolipoyl dehydrogenase: lpdA, lpd, HNF_1061.
Oxaloacetate <=> L-Aspartate. L-Aspartate + 2-Oxoglutarate <=> Oxaloacetate + L-Glutamate (R00355, EC 2.6.1.1). Catalysed by aspartate aminotransferase: aatA.
alpha-Isopropylmalate => (2R,3S)-3-Isopropylmalate. (2R,3S)-3-Isopropylmalate <=> alpha-Isopropylmalate (R10170, EC 4.2.1.33). Catalysed by 3-isopropylmalate/(R)-2-methylmalate dehydratase small subunit: leuD.
(2R,3S)-3-Isopropylmalate => 4-Methyl-2-oxopentanoate. (2R,3S)-3-Isopropylmalate + NAD+ <=> 4-Methyl-2-oxopentanoate + CO2 + NADH + H+ (R10052, EC 1.1.1.85). Catalysed by 3-isopropylmalate dehydrogenase: leuB.
4-Methyl-2-oxopentanoate => 3-Methylbutanoyl-CoA. 4-Methyl-2-oxopentanoate + CoA + NAD+ <=> 3-Methylbutanoyl-CoA + CO2 + NADH + H+ (R01651, EC 1.2.1.25). Catalysed by dihydrolipoyl dehydrogenase: lpdA, lpd, HNF_1061.
L-Alanine <=> Pyruvate. L-Alanine + Glyoxylate <=> Pyruvate + Glycine (R00369, EC 2.6.1.44). Catalysed by alanine-glyoxylate transaminase / serine-glyoxylate transaminase / serine-pyruvate transaminase: sgaA (HNF_1898), sgaA (HNF_2813).

Modules complete in this genome
Citrate cycle, first carbon oxidation, oxaloacetate => 2-oxoglutarate (M00010)
Citrate cycle, second carbon oxidation, 2-oxoglutarate => oxaloacetate (M00011)
Pyruvate oxidation, pyruvate => acetyl-CoA (M00307)
